Nicotinate and nicotinamide metabolism in [Anaerotruncus] sp. CAG:390 (metagenomic species pangenome msp_0344)
Subsystem of Gut microbiome atlas model msp_0344, a genome-scale metabolic model of [Anaerotruncus] sp. CAG:390 (metagenomic species pangenome msp_0344). It holds 17 reactions.
The model file names no subsystems; reactions are grouped by the subsystem or pathway that their identifiers have in BiGG, VMH, KEGG or MetaCyc, so a group may be only a fragment of its pathway.

1. NAD+ phosphohydrolase (rxn00076), EC 3.6.1.22, 3.6.1.9
   H2O + NAD → AMP + Nicotinamide ribonucleotide  (cytosol)

2. ATP:nicotinamide-nucleotide adenylyltransferase (rxn00105), EC 2.7.7.1, 2.7.7.18
   ATP + Nicotinamide ribonucleotide ⇌ NAD + PPi  (cytosol)

3. Nicotinamide-D-ribonucleotide amidohydrolase (rxn01669), EC 3.5.1.42
   H2O + Nicotinamide ribonucleotide → NH3 + Nicotinate ribonucleotide  (cytosol)

4. Nicotinate D-ribonucleotide:pyrophosphate phosphoribosyltransferase (rxn01265), EC 2.4.2.11
   PPi + Nicotinate ribonucleotide ⇌ H+ + PRPP + Niacin  (cytosol)

5. Nicotinate D-ribonucleoside:orthophosphate ribosyltransferase (rxn01647), EC 2.4.2.1
   Phosphate + Nicotinate D-ribonucleoside ⇌ Niacin + Ribose 1-phosphate  (cytosol)

6. N-Ribosylnicotinamide:orthophosphate ribosyltransferase (rxn01646), EC 2.4.2.1
   Phosphate + N-Ribosylnicotinamide ⇌ Nicotinamide + Ribose 1-phosphate  (cytosol)

7. Nicotinamide amidohydrolase (rxn00938), EC 3.5.1.19
   H2O + Nicotinamide → NH3 + Niacin  (cytosol)

8. ATP:nicotinamide-nucleotide adenylyltransferase (rxn02155), EC 2.7.7.1, 2.7.7.18
   ATP + Nicotinate ribonucleotide ⇌ PPi + Deamido-NAD  (cytosol)

9. Deamido-NAD+:L-glutamine amido-ligase (AMP-forming) (rxn00190), EC 6.3.5.1
   H2O + ATP + L-Glutamine + Deamido-NAD → NAD + PPi + AMP + L-Glutamate  (cytosol)

10. Deamino-NAD+ nucleotidohydrolase (rxn02154), EC 3.6.1.9, 3.6.1.22
   H2O + Deamido-NAD → AMP + Nicotinate ribonucleotide  (cytosol)

11. Nicotinate D-ribonucleotide phosphohydrolase (rxn02400), EC 3.1.3.5
   H2O + Nicotinate ribonucleotide → Phosphate + H+ + Nicotinate D-ribonucleoside  (cytosol)

12. Nicotinamide ribonucleotide phosphohydrolase (rxn01670), EC 3.1.3.5
   H2O + Nicotinamide ribonucleotide → Phosphate + H+ + N-Ribosylnicotinamide  (cytosol)

13. N-Ribosylnicotinamide ribohydrolase (rxn00942), EC 3.2.2.1
   H2O + N-Ribosylnicotinamide → H+ + D-Ribose + Nicotinamide  (cytosol)

14. ATP:NAD+ 2'-phosphotransferase (rxn00077), EC 2.7.1.23
   ATP + NAD → NADP + ADP  (cytosol)

15. L-aspartate oxidase (rxn00338), EC 1.4.3.16
   O2 + L-Aspartate → H2O2 + H+ + Iminoaspartate  (cytosol)

16. quinolinate synthase (rxn02988), EC 2.5.1.72
   Glycerone-phosphate + Iminoaspartate → 2 H2O + Phosphate + H+ + Quinolinate  (cytosol)

17. 1,4,5,6-Tetrahydro-6-oxonicotinate:ferredoxin oxidoreductase (rxn06329), EC 1.3.7.1
   2 H+ + 6-Hydroxynicotinate + Reducedferredoxin ⇌ 1,4,5,6-Tetrahydro-6-oxonicotinate + Oxidizedferredoxin  (cytosol)